# Metabolic pathways - Alteromonas sp. D210916BOD_24 (part 4 of 5)
KEGG pathway altd01100
Organism: Alteromonas sp. D210916BOD_24 (Prokaryotes > Bacteria > other Gammaproteobacteria > Alteromonas)
Derived from the reference map by orthology, which does not show that the pathway is active here.
Only part of this genome's gene assignments is listed here.

[Further reactions]
- Malonyl-[acp] methyl ester <=> 3-Ketoglutaryl-[acp] methyl ester. Malonyl-[acp] methyl ester + Malonyl-[acyl-carrier protein] <=> 3-Ketoglutaryl-[acp] methyl ester + CO2 + Acyl-carrier protein (R10115, EC 2.3.1.179, 2.3.1.41). Catalysed by 3-oxoacyl-[acyl-carrier-protein] synthase I: fabB; 3-oxoacyl-[acyl-carrier-protein] synthase II: fabF.
- Glutaryl-[acp] methyl ester <=> 3-Ketopimeloyl-[acp] methyl ester. Glutaryl-[acp] methyl ester + Malonyl-[acyl-carrier protein] <=> 3-Ketopimeloyl-[acp] methyl ester + CO2 + Acyl-carrier protein (R10119, EC 2.3.1.179, 2.3.1.41). Catalysed by 3-oxoacyl-[acyl-carrier-protein] synthase I: fabB; 3-oxoacyl-[acyl-carrier-protein] synthase II: fabF.
- Pimeloyl-[acyl-carrier protein] methyl ester <=> Pimeloyl-[acyl-carrier protein]. Pimeloyl-[acyl-carrier protein] methyl ester + H2O <=> Pimeloyl-[acyl-carrier protein] + Methanol (R09725, EC 3.1.1.85). Catalysed by pimeloyl-[acyl-carrier protein] methyl ester esterase: bioH (D210916_31680).
- Thiamin monophosphate <=> Thiamin diphosphate. ATP + Thiamin monophosphate <=> ADP + Thiamin diphosphate (R00617, EC 2.7.4.16). Catalysed by thiamine-monophosphate kinase: thiL (D210916_09340).
- Chorismate <=> 4-Hydroxybenzoate. 4-Hydroxybenzoate + Pyruvate <=> Chorismate (R01302, EC 4.1.3.40). Catalysed by chorismate lyase: D210916_33330.
- 4-Hydroxybenzoate + all-trans-Polyprenyl diphosphate <=> 4-Hydroxy-3-polyprenylbenzoate. all-trans-Polyprenyl diphosphate + 4-Hydroxybenzoate <=> 4-Hydroxy-3-polyprenylbenzoate + Diphosphate (R05000, EC 2.5.1.39). Catalysed by 4-hydroxybenzoate polyprenyltransferase: ubiA (D210916_33340).
- 2-Polyprenyl-6-methoxyphenol <=> 2-Methoxy-6-all-trans-polyprenyl-1,4-benzoquinol. 2-Polyprenyl-6-methoxyphenol + Oxygen <=> 2-Methoxy-6-all-trans-polyprenyl-1,4-benzoquinol + H2O (R12658, EC 1.14.13.-). Catalysed by 2-octaprenyl-6-methoxyphenol hydroxylase: ubiH (D210916_06810).
- D-Xylulose <=> D-Xylulose 5-phosphate. ATP + D-Xylulose <=> ADP + D-Xylulose 5-phosphate (R01639, EC 2.7.1.17). Catalysed by xylulokinase: xylB (D210916_26150).
- L-Homoserine <=> O-Succinyl-L-homoserine. Succinyl-CoA + L-Homoserine <=> CoA + O-Succinyl-L-homoserine (R01777, EC 2.3.1.46). Catalysed by homoserine O-succinyltransferase/O-acetyltransferase: metA (D210916_22480).
- 5-Carboxy-2-pentenoyl-CoA <=> (3S)-3-Hydroxyadipyl-CoA. 5-Carboxy-2-pentenoyl-CoA + H2O <=> (3S)-3-Hydroxyadipyl-CoA (R06942, EC 4.2.1.17). Catalysed by 3-hydroxyacyl-CoA dehydrogenase / enoyl-CoA hydratase / 3-hydroxybutyryl-CoA epimerase: fadJ; 3-hydroxyacyl-CoA dehydrogenase / enoyl-CoA hydratase / 3-hydroxybutyryl-CoA epimerase / enoyl-CoA isomerase: fadB.
- (3S)-3-Hydroxyadipyl-CoA <=> 3-Oxoadipyl-CoA. (3S)-3-Hydroxyadipyl-CoA + NAD+ <=> 3-Oxoadipyl-CoA + NADH + H+ (R06941, EC 1.1.1.35). Catalysed by 3-hydroxyacyl-CoA dehydrogenase / enoyl-CoA hydratase / 3-hydroxybutyryl-CoA epimerase: fadJ; 3-hydroxyacyl-CoA dehydrogenase / enoyl-CoA hydratase / 3-hydroxybutyryl-CoA epimerase / enoyl-CoA isomerase: fadB.
- Coproporphyrin III <=> Fe-coproporphyrin III. Fe-coproporphyrin III + 2 H+ <=> Coproporphyrin III + Fe2+ (R11329, EC 4.99.1.9). Catalysed by protoporphyrin/coproporphyrin ferrochelatase: hemH.
- 3-Methylcrotonyl-CoA <=> 3-Methylglutaconyl-CoA. ATP + 3-Methylcrotonyl-CoA + HCO3- <=> ADP + Orthophosphate + 3-Methylglutaconyl-CoA (R04138, EC 6.4.1.4). Catalysed by 3-methylcrotonyl-CoA carboxylase beta subunit: D210916_17900.
- Anthraniloyl-CoA <=> 2-Methylquinolin-4-ol. Anthraniloyl-CoA + 2 Malonyl-CoA <=> 2-Methylquinolin-4-ol + 3 CO2 + 3 CoA (R12049, EC 2.3.1.-). Catalysed by acyl carrier protein: acpP (D210916_17140).
- Indoleglycerol phosphate <=> Indole. Indoleglycerol phosphate <=> Indole + D-Glyceraldehyde 3-phosphate (R02340, EC 4.2.1.20). Catalysed by tryptophan synthase alpha chain: trpA (D210916_19860).
- 3-Methyl-2-oxobutanoic acid <=> 2-Dehydropantoate. 5,10-Methylenetetrahydrofolate + 3-Methyl-2-oxobutanoic acid + H2O <=> Tetrahydrofolate + 2-Dehydropantoate (R01226, EC 2.1.2.11). Catalysed by 3-methyl-2-oxobutanoate hydroxymethyltransferase: panB (D210916_28580).
- Pantetheine 4'-phosphate <=> Dephospho-CoA. ATP + Pantetheine 4'-phosphate <=> Diphosphate + Dephospho-CoA (R03035, EC 2.7.7.3). Catalysed by pantetheine-phosphate adenylyltransferase: coaD (D210916_33220).
- Acetate <=> Acetyl-CoA. ATP + Acetate + CoA <=> AMP + Diphosphate + Acetyl-CoA (R00235, EC 6.2.1.1). Catalysed by acetyl-CoA synthetase: acs (D210916_27120).
- 5,10-Methylenetetrahydrofolate <=> 5-Methyltetrahydrofolate. 5-Methyltetrahydrofolate + NAD+ <=> 5,10-Methylenetetrahydrofolate + NADH + H+ (R07168, EC 1.5.1.54). Catalysed by methylenetetrahydrofolate reductase (NADH): metF (D210916_28350).
- IMP <=> Inosine. IMP + H2O <=> Inosine + Orthophosphate (R01126, EC 3.1.3.-). Catalysed by GMP/IMP 5'-nucleotidase: yrfG.
- Thiamin monophosphate <=> Thiamine. Thiamin monophosphate + H2O <=> Thiamine + Orthophosphate (R02135, EC 3.1.3.100). Catalysed by ribosome biogenesis GTPase / thiamine phosphate phosphatase: rsgA (D210916_01580).
- UDP-2,4-diacetamido-2,4,6-trideoxy-beta-L-idose <=> UDP-2,4-diacetamido-2,4,6-trideoxy-beta-L-gulose (R12563, EC 5.1.3.-). Catalysed by UDP-2,4-diacetamido-2,4,6-trideoxy-beta-L-idose 2-epimerase: neuC (D210916_22950).
- UDP-2,4-diacetamido-2,4,6-trideoxy-beta-L-gulose <=> 2,4-Diacetamido-2,4,6-trideoxy-beta-L-gulose. UDP-2,4-diacetamido-2,4,6-trideoxy-beta-L-gulose + H2O <=> 2,4-Diacetamido-2,4,6-trideoxy-beta-L-gulose + UDP (R12564, EC 3.6.1.-). Catalysed by UDP-2,4-diacetamido-2,4,6-trideoxy-beta-L-gulopyranose hydrolase / UDP-2-acetamido-4-(D-alanylamino)-2,4,6-trideoxy-alpha-D-mannopyranose hydrolase: D210916_22920.
- 2,4-Diacetamido-2,4,6-trideoxy-beta-L-gulose <=> 5,7-Diacetamido-3,5,7,9-tetradeoxy-L-glycero-D-galacto-non-2-ulosonic acid. 2,4-Diacetamido-2,4,6-trideoxy-beta-L-gulose + Phosphoenolpyruvate + H2O <=> 5,7-Diacetamido-3,5,7,9-tetradeoxy-L-glycero-D-galacto-non-2-ulosonic acid + Orthophosphate (R12565, EC 2.5.1.-). Catalysed by 2,4-diacetamido-2,4,6-trideoxy-beta-L-gulose transferase: neuB (D210916_22940).
- UDP-2-acetamido-4-(D-alanylamino)-2,4,6-trideoxy-alpha-D-mannopyranose <=> 2-Acetamido-4-(D-alanylamino)-2,4,6-trideoxy-D-mannopyranose. UDP-2-acetamido-4-(D-alanylamino)-2,4,6-trideoxy-alpha-D-mannopyranose + H2O <=> 2-Acetamido-4-(D-alanylamino)-2,4,6-trideoxy-D-mannopyranose + UDP (R12559, EC 3.6.1.-). Catalysed by UDP-2,4-diacetamido-2,4,6-trideoxy-beta-L-gulopyranose hydrolase / UDP-2-acetamido-4-(D-alanylamino)-2,4,6-trideoxy-alpha-D-mannopyranose hydrolase: D210916_22920.
- 5-Hydroxyisourate <=> 5-Hydroxy-2-oxo-4-ureido-2,5-dihydro-1H-imidazole-5-carboxylate. 5-Hydroxyisourate + H2O <=> 5-Hydroxy-2-oxo-4-ureido-2,5-dihydro-1H-imidazole-5-carboxylate (R06601, EC 3.5.2.17). Catalysed by 5-hydroxyisourate hydrolase: uraH (D210916_18530).
- (S)-Allantoin <=> Allantoate. (S)-Allantoin + H2O <=> Allantoate (R02425, EC 3.5.2.5). Catalysed by allantoinase: puuE (D210916_18470).
- Starch <=> Maltodextrin. Starch + n H2O <=> (n+1) Maltodextrin (R11261, EC 3.2.1.68). Catalysed by isoamylase: glgX (D210916_11720).
- S-Adenosyl-L-homocysteine <=> S-Ribosyl-L-homocysteine. S-Adenosyl-L-homocysteine + H2O <=> S-Ribosyl-L-homocysteine + Adenine (R00194, EC 3.2.2.9). Catalysed by adenosylhomocysteine nucleosidase: mtnN.
- dTMP <=> dTDP. ATP + dTMP <=> ADP + dTDP (R02094, EC 2.7.4.9). Catalysed by dTMP kinase: tmk (D210916_17100).
- dTDP <=> dTTP. ATP + dTDP <=> ADP + dTTP (R02093, EC 2.7.4.6). Catalysed by nucleoside-diphosphate kinase: ndk.
- Indoleglycerol phosphate <=> L-Tryptophan. L-Serine + Indoleglycerol phosphate <=> L-Tryptophan + D-Glyceraldehyde 3-phosphate + H2O (R02722, EC 4.2.1.20). Catalysed by tryptophan synthase alpha chain: trpA.
- (2R)-3-Sulfolactate <=> 3-Sulfopyruvate. (2R)-3-Sulfolactate + NAD+ <=> 3-Sulfopyruvate + NADH + H+ (R07136, EC 1.1.1.37). Catalysed by malate dehydrogenase: mdh.
- D-Glucuronate <=> D-Fructuronate (R01482, EC 5.3.1.12). Catalysed by glucuronate isomerase: uxaC (D210916_11430).
- Homogentisate <=> 4-Maleylacetoacetate. Homogentisate + Oxygen <=> 4-Maleylacetoacetate (R02519, EC 1.13.11.5). Catalysed by homogentisate 1,2-dioxygenase: hmgA (D210916_18600).
- 4-Maleylacetoacetate <=> 4-Fumarylacetoacetate (R03181, EC 5.2.1.2). Catalysed by maleylacetoacetate isomerase: maiA (D210916_22150).
- L-Aspartate <=> beta-Alanine. L-Aspartate <=> beta-Alanine + CO2 (R00489, EC 4.1.1.11). Catalysed by aspartate 1-decarboxylase: panP (D210916_28600).
- (R)-Pantoate + beta-Alanine <=> Pantothenate. ATP + (R)-Pantoate + beta-Alanine <=> AMP + Diphosphate + Pantothenate (R02473, EC 6.3.2.1). Catalysed by pantoate--beta-alanine ligase: panC (D210916_28590).
- Reduced FMN <=> FMN. Reduced FMN + NAD+ <=> FMN + NADH + H+ (R05705, EC 1.5.1.41). Catalysed by NAD(P)H-flavin reductase: fre (D210916_27850).
- D-Galacturonate <=> D-Tagaturonate (R01983, EC 5.3.1.12). Catalysed by glucuronate isomerase: uxaC.
- 8-Amino-7-(carboxyamino)nonanoate <=> Dethiobiotin. 8-Amino-7-(carboxyamino)nonanoate + ATP <=> Dethiobiotin + ADP + Orthophosphate (R12934, EC 6.3.3.3). Catalysed by dethiobiotin synthetase: bioD.
- Decaprenol phosphate + UDP-N-acetyl-D-glucosamine <=> GlcNAc-pyrophosphoryldecaprenol. UDP-N-acetyl-D-glucosamine + Decaprenol phosphate <=> UMP + GlcNAc-pyrophosphoryldecaprenol (R12075, EC 2.7.8.35). Catalysed by UDP-GlcNAc:undecaprenyl-phosphate/decaprenyl-phosphate GlcNAc-1-phosphate transferase: wecA (D210916_06110).
- 1D-myo-Inositol 3-phosphate <=> myo-Inositol. 1D-myo-Inositol 3-phosphate + H2O <=> myo-Inositol + Orthophosphate (R01187, EC 3.1.3.25). Catalysed by myo-inositol-1(or 4)-monophosphatase: suhB (D210916_08380).
- L-Arginine <=> Agmatine. L-Arginine <=> Agmatine + CO2 (R00566, EC 4.1.1.19). Catalysed by arginine decarboxylase: speA (D210916_30680).
- 6-Phospho-D-gluconate <=> 2-Dehydro-3-deoxy-6-phospho-D-gluconate. 6-Phospho-D-gluconate <=> 2-Dehydro-3-deoxy-6-phospho-D-gluconate + H2O (R02036, EC 4.2.1.12). Catalysed by phosphogluconate dehydratase: edd (D210916_11630).
- alpha-D-Galactose <=> alpha-D-Galactose 1-phosphate. ATP + alpha-D-Galactose <=> ADP + alpha-D-Galactose 1-phosphate (R01092, EC 2.7.1.6). Catalysed by galactokinase: galK (D210916_34770).
- sn-Glycerol 3-phosphate <=> 1-Acyl-sn-glycerol 3-phosphate. sn-Glycerol 3-phosphate + Acyl-CoA <=> 1-Acyl-sn-glycerol 3-phosphate + CoA (R00851, EC 2.3.1.15). Catalysed by glycerol-3-phosphate O-acyltransferase: plsB (D210916_31890).
- (S)-1-Pyrroline-5-carboxylate <=> L-Proline. L-Proline + NAD+ <=> (S)-1-Pyrroline-5-carboxylate + NADH + H+ (R01248, EC 1.5.1.2). Catalysed by pyrroline-5-carboxylate reductase: proC.
- D-glycero-alpha-D-manno-Heptose 1,7-bisphosphate <=> D-glycero-alpha-D-manno-Heptose 1-phosphate. D-glycero-alpha-D-manno-Heptose 1,7-bisphosphate + H2O <=> D-glycero-alpha-D-manno-Heptose 1-phosphate + Orthophosphate (R09771, EC 3.1.3.83). Catalysed by D-glycero-D-manno-heptose 1,7-bisphosphate phosphatase: gmhB.
- 3-(Methylthio)propanoate <=> 3-(Methylthio)propanoyl-CoA. ATP + 3-(Methylthio)propanoate + CoA <=> AMP + Diphosphate + 3-(Methylthio)propanoyl-CoA (R10820, EC 6.2.1.44). Catalysed by 3-(methylthio)propionyl---CoA ligase: D210916_33460.
- Phosphatidylserine <=> Phosphatidylethanolamine. Phosphatidylserine <=> Phosphatidylethanolamine + CO2 (R02055, EC 4.1.1.65). Catalysed by phosphatidylserine decarboxylase: asd_1 (D210916_01570).
- L-Arogenate <=> L-Phenylalanine. L-Arogenate <=> L-Phenylalanine + H2O + CO2 (R00691, EC 4.2.1.51). Catalysed by chorismate mutase / prephenate dehydratase: pheA.
- Nitrite <=> Ammonia. Ammonia + 3 NAD+ + 2 H2O <=> Nitrite + 3 NADH + 3 H+ (R00787, EC 1.7.1.15). Catalysed by nitrite reductase (NADH) small subunit: nirD (D210916_03180).
- 2-Oxoadipate <=> Glutaryl-CoA. 2-Oxoadipate + CoA + NAD+ <=> Glutaryl-CoA + CO2 + NADH + H+ (R01933, EC 1.2.1.-). Catalysed by dihydrolipoyl dehydrogenase: lpdA; 2-oxoglutarate dehydrogenase E2 component (dihydrolipoamide succinyltransferase): odhB.
- Malonyl-[acyl-carrier protein] + Hexadecanoyl-[acp] <=> 3-Oxostearoyl-[acp]. Hexadecanoyl-[acp] + Malonyl-[acyl-carrier protein] <=> 3-Oxostearoyl-[acp] + Acyl-carrier protein + CO2 (R07762, EC 2.3.1.179, 2.3.1.41). Catalysed by 3-oxoacyl-[acyl-carrier-protein] synthase I: fabB; 3-oxoacyl-[acyl-carrier-protein] synthase II: fabF.
- CoA <=> Acyl-carrier protein. CoA + Apo-[acyl-carrier protein] <=> Adenosine 3',5'-bisphosphate + Acyl-carrier protein (R01625, EC 2.7.8.7). Catalysed by holo-[acyl-carrier protein] synthase: acpS (D210916_04020).
- Pantetheine 4'-phosphate <=> Dephospho-CoA. Dephospho-CoA + H2O <=> Pantetheine 4'-phosphate + AMP (R03036, EC 3.6.1.9). Catalysed by nucleoside triphosphate diphosphatase: mazG (D210916_04050).
- (S)-3-Hydroxybutanoyl-CoA <=> (R)-3-Hydroxybutanoyl-CoA (R03276, EC 5.1.2.3). Catalysed by 3-hydroxyacyl-CoA dehydrogenase / enoyl-CoA hydratase / 3-hydroxybutyryl-CoA epimerase: fadJ; 3-hydroxyacyl-CoA dehydrogenase / enoyl-CoA hydratase / 3-hydroxybutyryl-CoA epimerase / enoyl-CoA isomerase: fadB.
- Crotonoyl-CoA <=> Butanoyl-CoA. Butanoyl-CoA + NAD+ <=> Crotonoyl-CoA + NADH + H+ (R01171, EC 1.3.1.44). Catalysed by enoyl-[acyl-carrier protein] reductase / trans-2-enoyl-CoA reductase (NAD+): fabV.
- Propanoyl-CoA <=> Propanoyl phosphate. Propanoyl-CoA + Orthophosphate <=> Propanoyl phosphate + CoA (R00921, EC 2.3.1.8). Catalysed by phosphate acetyltransferase: pta.
- L-Glutamate <=> L-Glutamine. L-Glutamine + H2O <=> L-Glutamate + Ammonia (R00256, EC 3.5.1.2, 6.3.5.5). Catalysed by glutaminase: glsB (D210916_08200); carbamoyl-phosphate synthase large subunit: carB; carbamoyl-phosphate synthase small subunit: carA.
- 2-Oxoglutarate <=> L-Glutamate. 2 L-Glutamate + NADP+ <=> L-Glutamine + 2-Oxoglutarate + NADPH + H+ (R00114, EC 1.4.1.13). Catalysed by glutamate synthase (NADPH) large chain: gltB.
- L-Glutamate <=> (S)-1-Pyrroline-5-carboxylate. (S)-1-Pyrroline-5-carboxylate + NAD+ + 2 H2O <=> L-Glutamate + NADH + H+ (R00707, EC 1.2.1.88). Catalysed by RHH-type transcriptional regulator, proline utilization regulon repressor / proline dehydrogenase / delta 1-pyrroline-5-carboxylate dehydrogenase: putA.
- L-erythro-4-Hydroxyglutamate <=> L-1-Pyrroline-3-hydroxy-5-carboxylate. L-1-Pyrroline-3-hydroxy-5-carboxylate + NAD+ + 2 H2O <=> L-erythro-4-Hydroxyglutamate + NADH + H+ (R04444, EC 1.2.1.88). Catalysed by RHH-type transcriptional regulator, proline utilization regulon repressor / proline dehydrogenase / delta 1-pyrroline-5-carboxylate dehydrogenase: putA.
- L-erythro-4-Hydroxyglutamate <=> L-1-Pyrroline-3-hydroxy-5-carboxylate. L-1-Pyrroline-3-hydroxy-5-carboxylate + NADP+ + 2 H2O <=> L-erythro-4-Hydroxyglutamate + NADPH + H+ (R04445, EC 1.2.1.88). Catalysed by RHH-type transcriptional regulator, proline utilization regulon repressor / proline dehydrogenase / delta 1-pyrroline-5-carboxylate dehydrogenase: putA.
- L-erythro-4-Hydroxyglutamate <=> L-4-Hydroxyglutamate semialdehyde. L-erythro-4-Hydroxyglutamate + NADH + H+ <=> L-4-Hydroxyglutamate semialdehyde + NAD+ + H2O (R05051, EC 1.2.1.88). Catalysed by RHH-type transcriptional regulator, proline utilization regulon repressor / proline dehydrogenase / delta 1-pyrroline-5-carboxylate dehydrogenase: putA.
- L-Threonine <=> L-2-Amino-3-oxobutanoic acid. L-Threonine + NAD+ <=> L-2-Amino-3-oxobutanoic acid + NADH + H+ (R01465, EC 1.1.1.103). Catalysed by threonine 3-dehydrogenase: tdh (D210916_33290).
- Acetate <=> Acetyl adenylate. ATP + Acetate <=> Diphosphate + Acetyl adenylate (R00316, EC 6.2.1.1). Catalysed by acetyl-CoA synthetase: acs.
- Acetyl adenylate <=> Acetyl-CoA. Acetyl adenylate + CoA <=> AMP + Acetyl-CoA (R00236, EC 6.2.1.1). Catalysed by acetyl-CoA synthetase: acs.
- Pyruvate <=> Acetyl-CoA. Pyruvate + CoA + NAD+ <=> Acetyl-CoA + CO2 + NADH + H+ (R00209, EC 1.2.1.104). Catalysed by pyruvate dehydrogenase E1 component: aceE (D210916_06630); dihydrolipoyl dehydrogenase: lpdA; pyruvate dehydrogenase E2 component (dihydrolipoyllysine-residue acetyltransferase): aceF (D210916_06640).
- Pyruvate <=> (R)-Lactate. (R)-Lactate + NAD+ <=> Pyruvate + NADH + H+ (R00704, EC 1.1.1.28). Catalysed by D-lactate dehydrogenase (quinone): dld_1 (D210916_09560), dld_2 (D210916_25680).
- D-Alanine <=> D-Alanyl-D-alanine. ATP + 2 D-Alanine <=> ADP + Orthophosphate + D-Alanyl-D-alanine (R01150, EC 6.3.2.4). Catalysed by D-alanine-D-alanine ligase: D210916_06430.
- L-Cysteine + [Enzyme]-cysteine <=> [Enzyme]-S-sulfanylcysteine. [Enzyme]-cysteine + L-Cysteine <=> [Enzyme]-S-sulfanylcysteine + L-Alanine (R07460, EC 2.8.1.7). Catalysed by cysteine desulfurase: iscS (D210916_08430).
- Pyruvate <=> (R)-Lactate. (R)-Lactate + Quinone <=> Pyruvate + Hydroquinone (R11591, EC 1.1.5.12). Catalysed by D-lactate dehydrogenase (quinone): dld_1, dld_2.
- Phosphoenolpyruvate <=> Pyruvate. Nucleoside triphosphate + Pyruvate <=> NDP + Phosphoenolpyruvate (R02320, EC 2.7.1.40). Catalysed by pyruvate kinase: pyk.
- Oxaloacetate <=> Pyruvate. Oxaloacetate + 2 Sodium cation <=> Pyruvate + CO2 + 2 Sodium cation (R12212, EC 7.2.4.2). Catalysed by oxaloacetate decarboxylase (Na+ extruding) subunit alpha: oadA (D210916_22330).
- 2-Oxoglutarate <=> Succinyl-CoA. 2-Oxoglutarate + CoA + NAD+ <=> Succinyl-CoA + CO2 + NADH + H+ (R08549, EC 1.2.1.105). Catalysed by dihydrolipoyl dehydrogenase: lpdA; 2-oxoglutarate dehydrogenase E2 component (dihydrolipoamide succinyltransferase): odhB.
- D-Glutamate <=> D-Glutamine. D-Glutamine + H2O <=> D-Glutamate + Ammonia (R01579, EC 3.5.1.2). Catalysed by glutaminase: glsB.
- 2-Methylprop-2-enoyl-CoA <=> (S)-3-Hydroxyisobutyryl-CoA. 2-Methylprop-2-enoyl-CoA + H2O <=> (S)-3-Hydroxyisobutyryl-CoA (R04224, EC 4.2.1.17). Catalysed by 3-hydroxyacyl-CoA dehydrogenase / enoyl-CoA hydratase / 3-hydroxybutyryl-CoA epimerase: fadJ; 3-hydroxyacyl-CoA dehydrogenase / enoyl-CoA hydratase / 3-hydroxybutyryl-CoA epimerase / enoyl-CoA isomerase: fadB.
- (S)-3-Hydroxyisobutyrate <=> (S)-Methylmalonate semialdehyde. (S)-3-Hydroxyisobutyrate + NAD+ <=> (S)-Methylmalonate semialdehyde + NADH + H+ (R05066, EC 1.1.1.31). Catalysed by 3-hydroxyisobutyrate dehydrogenase: mmsB (D210916_25660).
- L-Phenylalanine <=> 2-Phenylacetamide. L-Phenylalanine + Oxygen <=> 2-Phenylacetamide + CO2 (R00698, EC 1.11.1.21). Catalysed by catalase-peroxidase: katG_1 (D210916_25730), katG_2 (D210916_26880).
- L-Phenylalanine <=> L-Tyrosine. Tetrahydrobiopterin + L-Phenylalanine + Oxygen <=> Dihydrobiopterin + L-Tyrosine + H2O (R01795, EC 1.14.16.1). Catalysed by phenylalanine-4-hydroxylase: phhA (D210916_22180).
- Mandelonitrile <=> Prunasin. Prunasin + H2O <=> Mandelonitrile + D-Glucose (R02558, EC 3.2.1.21). Catalysed by beta-glucosidase: D210916_29840.
- Prunasin <=> Amygdalin. Prunasin + D-Glucose <=> Amygdalin + H2O (R02985, EC 3.2.1.21). Catalysed by beta-glucosidase: D210916_29840.
- Quercetin <=> Isoquercitrin. Isoquercitrin + H2O <=> Quercetin + beta-D-Glucose (R13065, EC 3.2.1.21). Catalysed by beta-glucosidase: D210916_29840.
- 4-Coumaryl alcohol <=> p-Hydroxyphenyl lignin (R04007, EC 1.11.1.21). Catalysed by catalase-peroxidase: katG_1, katG_2.
- Coniferyl alcohol <=> Guaiacyl lignin (R02596, EC 1.11.1.21). Catalysed by catalase-peroxidase: katG_1, katG_2.
- Sinapyl alcohol <=> Syringyl lignin (R03919, EC 1.11.1.21). Catalysed by catalase-peroxidase: katG_1, katG_2.
- Itaconate <=> Itaconyl-CoA. ATP + Itaconate + CoA <=> ADP + Orthophosphate + Itaconyl-CoA (R02404, EC 6.2.1.5). Catalysed by succinyl-CoA synthetase alpha subunit: sucD; succinyl-CoA synthetase beta subunit: sucC.
- Glycerone phosphate <=> Methylglyoxal. Glycerone phosphate <=> Methylglyoxal + Orthophosphate (R01016, EC 4.2.3.3). Catalysed by methylglyoxal synthase: mgsA (D210916_01350).
- GTP <=> GMP. GTP + H2O <=> GMP + Diphosphate (R00426, EC 3.6.1.9). Catalysed by nucleoside triphosphate diphosphatase: mazG.
- GTP <=> Guanosine 3'-diphosphate 5'-triphosphate. ATP + GTP <=> AMP + Guanosine 3'-diphosphate 5'-triphosphate (R00429, EC 2.7.6.5). Catalysed by GTP pyrophosphokinase: relA (D210916_04040); GTP diphosphokinase / guanosine-3',5'-bis(diphosphate) 3'-diphosphatase: spoT (D210916_33780).
- Guanosine 3'-diphosphate 5'-triphosphate <=> Guanosine 3',5'-bis(diphosphate). Guanosine 3'-diphosphate 5'-triphosphate + H2O <=> Guanosine 3',5'-bis(diphosphate) + Orthophosphate (R03409, EC 3.6.1.11, 3.6.1.40). Catalysed by exopolyphosphatase / guanosine-5'-triphosphate,3'-diphosphate pyrophosphatase: gppA (D210916_01750), ppx (D210916_05030).
- Guanosine 3',5'-bis(diphosphate) <=> GDP. Guanosine 3',5'-bis(diphosphate) + H2O <=> GDP + Diphosphate (R00336, EC 3.1.7.2). Catalysed by GTP diphosphokinase / guanosine-3',5'-bis(diphosphate) 3'-diphosphatase: spoT.
- GDP <=> GTP. GTP + Pyruvate <=> GDP + Phosphoenolpyruvate (R00430, EC 2.7.1.40). Catalysed by pyruvate kinase: pyk.
- dGTP <=> Deoxyguanosine. dGTP + H2O <=> Deoxyguanosine + Triphosphate (R01856, EC 3.1.5.1). Catalysed by dGTPase: dgt_1 (D210916_00500), D210916_16990.
- Deoxyguanosine <=> dGMP. dGMP + H2O <=> Deoxyguanosine + Orthophosphate (R01968, EC 3.1.3.89). Catalysed by 5'-deoxynucleotidase: yfbR_1 (D210916_11850), yfbR_2 (D210916_16980).
- Dihydrofolate <=> Folate. Dihydrofolate + NAD+ <=> Folate + NADH + H+ (R02235, EC 1.5.1.3). Catalysed by dihydrofolate reductase: folA.
- Folate <=> Tetrahydrofolate. Tetrahydrofolate + 2 NAD+ <=> Folate + 2 NADH + 2 H+ (R00937, EC 1.5.1.3). Catalysed by dihydrofolate reductase: folA.
- Tetrahydrofolate <=> 10-Formyltetrahydrofolate. 10-Formyltetrahydrofolate + H2O <=> Formate + Tetrahydrofolate (R00944, EC 3.5.1.10). Catalysed by formyltetrahydrofolate deformylase: purU (D210916_00250).
- Tetrahydrofolate <=> 10-Formyltetrahydrofolate. L-Methionyl-tRNA + 10-Formyltetrahydrofolate <=> Tetrahydrofolate + N-Formylmethionyl-tRNA (R03940, EC 2.1.2.9). Catalysed by methionyl-tRNA formyltransferase: fmt (D210916_32910).
- Tetrahydrofolate <=> 5,10-Methenyltetrahydrofolate. 5'-Phosphoribosylglycinamide + 5,10-Methenyltetrahydrofolate + H2O <=> 5'-Phosphoribosyl-N-formylglycinamide + Tetrahydrofolate (R04326, EC 2.1.2.2). Catalysed by phosphoribosylglycinamide formyltransferase 1: purN.
- Folate <=> Tetrahydrofolate. Tetrahydrofolate + 2 NADP+ <=> Folate + 2 NADPH + 2 H+ (R00940, EC 1.5.1.3). Catalysed by dihydrofolate reductase: folA.
- Dihydrofolate <=> Folate. Dihydrofolate + NADP+ <=> Folate + NADPH + H+ (R02236, EC 1.5.1.3). Catalysed by dihydrofolate reductase: folA.
- Thiosulfate <=> Sulfite. Thiosulfate + Cyanide ion <=> Sulfite + Thiocyanate (R01931, EC 2.8.1.1). Catalysed by thiosulfate sulfurtransferase: glpE (D210916_33300).
- AMP <=> Adenine. AMP + H2O <=> Adenine + D-Ribose 5-phosphate (R00182, EC 3.2.2.4). Catalysed by pyrimidine/purine-5'-nucleotide nucleosidase: ppnN (D210916_23930).
- AMP <=> Adenine. AMP + Diphosphate <=> Adenine + 5-Phospho-alpha-D-ribose 1-diphosphate (R00190, EC 2.4.2.7). Catalysed by adenine phosphoribosyltransferase: apt (D210916_09690).
- ATP <=> AMP. ATP + H2O <=> AMP + Diphosphate (R00087, EC 3.6.1.9). Catalysed by nucleoside triphosphate diphosphatase: mazG.
- 3',5'-Cyclic AMP <=> AMP. 3',5'-Cyclic AMP + H2O <=> AMP (R00191, EC 3.1.4.53). Catalysed by 3',5'-cyclic-AMP phosphodiesterase: cpdA (D210916_02950).
- dATP <=> dADP. dATP + Pyruvate <=> dADP + Phosphoenolpyruvate (R01138, EC 2.7.1.40). Catalysed by pyruvate kinase: pyk.
- dAMP <=> Deoxyadenosine. dAMP + H2O <=> Deoxyadenosine + Orthophosphate (R02088, EC 3.1.3.89). Catalysed by 5'-deoxynucleotidase: yfbR_1, yfbR_2.
- 1-(5'-Phosphoribosyl)-5-amino-4-imidazolecarboxamide <=> 5-Amino-4-imidazolecarboxyamide. 1-(5'-Phosphoribosyl)-5-amino-4-imidazolecarboxamide + Diphosphate <=> 5-Amino-4-imidazolecarboxyamide + 5-Phospho-alpha-D-ribose 1-diphosphate (R04378, EC 2.4.2.7). Catalysed by adenine phosphoribosyltransferase: apt.
- Dimethylallyl diphosphate <=> tRNA containing 6-isopentenyladenosine. Dimethylallyl diphosphate + tRNA adenine <=> Diphosphate + tRNA containing 6-isopentenyladenosine (R01122, EC 2.5.1.75). Catalysed by tRNA dimethylallyltransferase: miaA (D210916_29400).
- alpha-D-Glucose <=> D-Fructose (R00878, EC 5.3.1.5). Catalysed by xylose isomerase: xylA (D210916_26160).
- beta-D-Glucose <=> beta-D-Glucose 6-phosphate. ATP + beta-D-Glucose <=> ADP + beta-D-Glucose 6-phosphate (R01600, EC 2.7.1.2). Catalysed by glucokinase: glk.
- alpha-D-Glucose 6-phosphate <=> alpha-D-Glucose. Protein N(pi)-phospho-L-histidine + D-Glucose <=> Protein histidine + alpha-D-Glucose 6-phosphate (R02738, EC 2.7.1.199). Catalysed by sugar PTS system EIIA component: D210916_18640.
- CTP <=> CMP. CTP + H2O <=> CMP + Diphosphate (R00515, EC 3.6.1.9). Catalysed by nucleoside triphosphate diphosphatase: mazG.
- CMP <=> Cytosine. CMP + H2O <=> Cytosine + D-Ribose 5-phosphate (R00510, EC 3.2.2.10). Catalysed by pyrimidine/purine-5'-nucleotide nucleosidase: ppnN.
- CMP <=> Cytidine. ATP + Cytidine <=> ADP + CMP (R00513, EC 2.7.1.48). Catalysed by uridine kinase: udk (D210916_26950).
- CMP <=> Cytidine. UTP + Cytidine <=> UDP + CMP (R00516). Catalysed by uridine kinase: udk.
- CMP <=> Cytidine. GTP + Cytidine <=> GDP + CMP (R00517, EC 2.7.1.48). Catalysed by uridine kinase: udk.
- CMP <=> Cytidine. dATP + Cytidine <=> dADP + CMP (R01548). Catalysed by uridine kinase: udk.
- CMP <=> Cytidine. dGTP + Cytidine <=> dGDP + CMP (R02091). Catalysed by uridine kinase: udk.
- CMP <=> Cytidine. dCTP + Cytidine <=> dCDP + CMP (R02371). Catalysed by uridine kinase: udk.
- CMP <=> Cytidine. dUTP + Cytidine <=> dUDP + CMP (R02372). Catalysed by uridine kinase: udk.
- CDP <=> CMP. ATP + CMP <=> ADP + CDP (R00512, EC 2.7.4.25). Catalysed by CMP/dCMP kinase: cmk (D210916_15990).
- dCTP <=> dUTP. dCTP + H2O <=> dUTP + Ammonia (R02325, EC 3.5.4.13). Catalysed by dCTP deaminase: dcd (D210916_10790).
- dUDP <=> dUMP. ATP + dUMP <=> ADP + dUDP (R02098, EC 2.7.4.9). Catalysed by dTMP kinase: tmk.
- L-Serine <=> 5,10-Methylenetetrahydromethanopterin. L-Serine + 5,6,7,8-Tetrahydromethanopterin <=> 5,10-Methylenetetrahydromethanopterin + Glycine + H2O (R09099, EC 2.1.2.1). Catalysed by glycine hydroxymethyltransferase: glyA.
- Uroporphyrinogen I <=> Coproporphyrinogen I. Uroporphyrinogen I <=> Coproporphyrinogen I + 4 CO2 (R04972, EC 4.1.1.37). Catalysed by uroporphyrinogen decarboxylase: hemE.
- Heme <=> Heme O. Heme + H2O + trans,trans-Farnesyl diphosphate <=> Heme O + Diphosphate (R07411, EC 2.5.1.141). Catalysed by heme o synthase: cyoE (D210916_31780).
- Hydroxyproline <=> L-1-Pyrroline-3-hydroxy-5-carboxylate. Hydroxyproline + NAD+ <=> L-1-Pyrroline-3-hydroxy-5-carboxylate + NADH + H+ (R03291, EC 1.5.1.2). Catalysed by pyrroline-5-carboxylate reductase: proC.
- Hydroxyproline <=> L-1-Pyrroline-3-hydroxy-5-carboxylate. Hydroxyproline + NADP+ <=> L-1-Pyrroline-3-hydroxy-5-carboxylate + NADPH + H+ (R03293, EC 1.5.1.2). Catalysed by pyrroline-5-carboxylate reductase: proC.
- alpha-D-Ribose 1-phosphate <=> D-Ribose 5-phosphate (R01057, EC 5.4.2.2). Catalysed by phosphoglucomutase: pgm.
- UMP <=> UTP. UTP + H2O <=> UMP + Diphosphate (R00662, EC 3.6.1.9). Catalysed by nucleoside triphosphate diphosphatase: mazG.
